Transport in Saccharomyces cerevisiae S288C (part 17 of 43)
Subsystem of modelSCE_SOD (edkerk/pcSecYeastSpecies), a genome-scale metabolic model of Saccharomyces cerevisiae S288C. It holds 9744 reactions and 290 genes.
The model file names no subsystems; reactions are grouped by the subsystem or pathway that their identifiers have in BiGG, VMH, KEGG or MetaCyc, so a group may be only a fragment of its pathway.

- YCL069W_M8_COP_coated [endoplasmic reticulum] => YCL069W_M8_COP_coated [cytoplasm]. YCL069W_M8_COPII_common_ERGLA_Sec12p_Sar1p_Sec23p_Sec24p_Erv29p COPII formation, no gene assigned.
- H2O [cytoplasm] + GTP [cytoplasm] + YCL069W_M8_COP_coated [cytoplasm] => H+ [cytoplasm] + phosphate [cytoplasm] + GDP [cytoplasm] + YCL069W_M8 [Golgi]. YCL069W_M8_COPII_common_ERGLA_Ypt1p_Uso1p_bug1p_Bet3p_Bet5p_Trs20p_Trs23p_Trs31p_Trs33p COPII fusion, no gene assigned.
- 4 H2O [cytoplasm] + 4 GTP [cytoplasm] + YCL069W_M8_GNG_G4_mature [Golgi] => 4 H+ [cytoplasm] + 4 phosphate [cytoplasm] + 4 GDP [cytoplasm] + YCL069W_folding [vacuolar membrane]. YCL069W_M8_GNG_G4_mature_Direct vacuol transit pathway_Apl6p_Aps3p_Apm3p_Apl5p_Vam3p_Clc1p_Chc1p_Arf1p_Swa2p_Vps1p, no gene assigned.
- YCL069W_folding [vacuolar membrane] => r_1200_3_complex [cytoplasm]. r_1200_3_complex_formation, no gene assigned.
- YCL069W_folding [vacuolar membrane] => r_1212_3_complex [cytoplasm]. r_1212_3_complex_formation, no gene assigned.
- 7 H2O [cytoplasm] + 7 ATP [cytoplasm] + YCR010C_translocate_3 [cytoplasm] => 7 H+ [cytoplasm] + 7 phosphate [cytoplasm] + 7 ADP [cytoplasm] + YCR010C [endoplasmic reticulum]. YCR010C_Post_translation_PSTA_sec_BIP_NEFS_complex, no gene assigned.
- 8 Ubiquitin_for_Transfer [cytoplasm] + YCR010C_misf_G5 [endoplasmic reticulum] => 8 Ubiquitin [cytoplasm] + YCR010C_misf_G6 [cytoplasm]. YCR010C_Survaliancecplx formation of misfoled protein_Yos9p_Hrd1p_Hrd3p, no gene assigned.
- YCR010C_COP_coated [endoplasmic reticulum] => YCR010C_COP_coated [cytoplasm]. YCR010C_COPII_common_ERGLA_Sec12p_Sar1p_Sec23p_Sec24p_Erv29p COPII formation, no gene assigned.
- H2O [cytoplasm] + GTP [cytoplasm] + YCR010C_COP_coated [cytoplasm] => H+ [cytoplasm] + phosphate [cytoplasm] + GDP [cytoplasm] + YCR010C [Golgi]. YCR010C_COPII_common_ERGLA_Ypt1p_Uso1p_bug1p_Bet3p_Bet5p_Trs20p_Trs23p_Trs31p_Trs33p COPII fusion, no gene assigned.
- H2O [cytoplasm] + GTP [cytoplasm] + YCR010C_mature [Golgi] => H+ [cytoplasm] + phosphate [cytoplasm] + GDP [cytoplasm] + YCR010C_folding [cell envelope]. YCR010C mature LDSV Arf1p Sec3p Sec5p Sec6p Sec8p Sec10p Sec15p Exo70p Exo84p Sec4p Chc1p Clc1p, no gene assigned.
- YCR010C_folding [cell envelope] => r_1106_fwd_complex [cytoplasm]. r_1106_fwd_complex_formation, no gene assigned.
- YCR010C_folding [cell envelope] => r_1106_rvs_complex [cytoplasm]. r_1106_rvs_complex_formation, no gene assigned.
- H2O [cytoplasm] + YCR011C_translocate_3 [cytoplasm] => YCR011C [endoplasmic reticulum] + YCR011C_sp [endoplasmic reticulum]. YCR011C Signal peptidase, no gene assigned.
- YCR011C_sp [endoplasmic reticulum] => YCR011C_sp [cytoplasm]. YCR011C_export sp to cytosol, no gene assigned.
- 8 Ubiquitin_for_Transfer [cytoplasm] + YCR011C_M9_misf_G5 [endoplasmic reticulum] => 8 Ubiquitin [cytoplasm] + YCR011C_M9_misf_G6 [cytoplasm]. YCR011C_M9_Survaliancecplx formation of misfoled protein_Yos9p_Hrd1p_Hrd3p, no gene assigned.
- YCR011C_M9_misf_G6 [cytoplasm] => 10 N-acetyl-alpha-D-glucosamine 1-phosphate [cytoplasm] + 35 D-mannose [endoplasmic reticulum] + YCR011C_misfolding [cytoplasm]. YCR011C M9 ERAD sec Dsk2p Rad23p Png1p Uba1p complex, no gene assigned.
- YCR011C_M8_COP_coated [endoplasmic reticulum] => YCR011C_M8_COP_coated [cytoplasm]. YCR011C_M8_COPII_common_ERGLA_Sec12p_Sar1p_Sec23p_Sec24p_Erv29p COPII formation, no gene assigned.
- H2O [cytoplasm] + GTP [cytoplasm] + YCR011C_M8_COP_coated [cytoplasm] => H+ [cytoplasm] + phosphate [cytoplasm] + GDP [cytoplasm] + YCR011C_M8 [Golgi]. YCR011C_M8_COPII_common_ERGLA_Ypt1p_Uso1p_bug1p_Bet3p_Bet5p_Trs20p_Trs23p_Trs31p_Trs33p COPII fusion, no gene assigned.
- H2O [cytoplasm] + GTP [cytoplasm] + YCR011C_M8_GNG_G4_mature [Golgi] => H+ [cytoplasm] + phosphate [cytoplasm] + GDP [cytoplasm] + YCR011C_folding [cell envelope]. YCR011C M8 GNG G4 mature LDSV Arf1p Sec3p Sec5p Sec6p Sec8p Sec10p Sec15p Exo70p Exo84p Sec4p Chc1p Clc1p, no gene assigned.
- YCR011C_folding [cell envelope] => r_4174_fwd_complex [cytoplasm]. r_4174_fwd_complex_formation, no gene assigned.
- YCR011C_folding [cell envelope] => r_4174_rvs_complex [cytoplasm]. r_4174_rvs_complex_formation, no gene assigned.
- YCR024C_peptide [cytoplasm] => YCR024C_peptide [mitochondrion]. Importing YCR024C into m, no gene assigned.
- YCR024C_subunit [mitochondrion] => YCR024C_subunit [cytoplasm]. export YCR024C subunit from m, no gene assigned.
- H2O [cytoplasm] + YCR024C_A_translocate_3 [cytoplasm] => YCR024C_A [endoplasmic reticulum] + YCR024C_A_sp [endoplasmic reticulum]. YCR024C_A Signal peptidase, no gene assigned.
- YCR024C_A_sp [endoplasmic reticulum] => YCR024C_A_sp [cytoplasm]. YCR024C_A_export sp to cytosol, no gene assigned.
- 8 Ubiquitin_for_Transfer [cytoplasm] + YCR024C_A_misf_G5 [endoplasmic reticulum] => 8 Ubiquitin [cytoplasm] + YCR024C_A_misf_G6 [cytoplasm]. YCR024C_A_Survaliancecplx formation of misfoled protein_Yos9p_Hrd1p_Hrd3p, no gene assigned.
- YCR024C_A_COP_coated [endoplasmic reticulum] => YCR024C_A_COP_coated [cytoplasm]. YCR024C_A_COPII_common_ERGLA_Sec12p_Sar1p_Sec23p_Sec24p_Erv29p COPII formation, no gene assigned.
- H2O [cytoplasm] + GTP [cytoplasm] + YCR024C_A_COP_coated [cytoplasm] => H+ [cytoplasm] + phosphate [cytoplasm] + GDP [cytoplasm] + YCR024C_A [Golgi]. YCR024C_A_COPII_common_ERGLA_Ypt1p_Uso1p_bug1p_Bet3p_Bet5p_Trs20p_Trs23p_Trs31p_Trs33p COPII fusion, no gene assigned.
- H2O [cytoplasm] + GTP [cytoplasm] + YCR024C_A_mature [Golgi] => H+ [cytoplasm] + phosphate [cytoplasm] + GDP [cytoplasm] + YCR024C_A_folding [cell envelope]. YCR024C A mature LDSV Arf1p Sec3p Sec5p Sec6p Sec8p Sec10p Sec15p Exo70p Exo84p Sec4p Chc1p Clc1p, no gene assigned.
- YCR024C_A_folding [cell envelope] + YEL017C_A_folding [cell envelope] + YGL008C_folding [cell envelope] => r_0227_1_complex [cytoplasm]. r_0227_1_complex_formation, no gene assigned.
- YCR024C_A_folding [cell envelope] + YEL017C_A_folding [cell envelope] + YPL036W_folding [cell envelope] => r_0227_2_complex [cytoplasm]. r_0227_2_complex_formation, no gene assigned.
- H2O [cytoplasm] + YCR028C_translocate_3 [cytoplasm] => YCR028C [endoplasmic reticulum] + YCR028C_sp [endoplasmic reticulum]. YCR028C Signal peptidase, no gene assigned.
- YCR028C_sp [endoplasmic reticulum] => YCR028C_sp [cytoplasm]. YCR028C_export sp to cytosol, no gene assigned.
- 8 Ubiquitin_for_Transfer [cytoplasm] + YCR028C_misf_G5 [endoplasmic reticulum] => 8 Ubiquitin [cytoplasm] + YCR028C_misf_G6 [cytoplasm]. YCR028C_Survaliancecplx formation of misfoled protein_Yos9p_Hrd1p_Hrd3p, no gene assigned.
- YCR028C_COP_coated [endoplasmic reticulum] => YCR028C_COP_coated [cytoplasm]. YCR028C_COPII_common_ERGLA_Sec12p_Sar1p_Sec23p_Sec24p_Erv29p COPII formation, no gene assigned.
- H2O [cytoplasm] + GTP [cytoplasm] + YCR028C_COP_coated [cytoplasm] => H+ [cytoplasm] + phosphate [cytoplasm] + GDP [cytoplasm] + YCR028C [Golgi]. YCR028C_COPII_common_ERGLA_Ypt1p_Uso1p_bug1p_Bet3p_Bet5p_Trs20p_Trs23p_Trs31p_Trs33p COPII fusion, no gene assigned.
- H2O [cytoplasm] + GTP [cytoplasm] + YCR028C_mature [Golgi] => H+ [cytoplasm] + phosphate [cytoplasm] + GDP [cytoplasm] + YCR028C_folding [cell envelope]. YCR028C mature LDSV Arf1p Sec3p Sec5p Sec6p Sec8p Sec10p Sec15p Exo70p Exo84p Sec4p Chc1p Clc1p, no gene assigned.
- YCR028C_folding [cell envelope] => r_1241_fwd_complex [cytoplasm]. r_1241_fwd_complex_formation, no gene assigned.
- YCR028C_folding [cell envelope] => r_1241_rvs_complex [cytoplasm]. r_1241_rvs_complex_formation, no gene assigned.
- 9 H2O [cytoplasm] + 9 ATP [cytoplasm] + YCR034W_translocate_3 [cytoplasm] => 9 H+ [cytoplasm] + 9 phosphate [cytoplasm] + 9 ADP [cytoplasm] + YCR034W [endoplasmic reticulum]. YCR034W_Post_translation_PSTA_sec_BIP_NEFS_complex, no gene assigned.
- 8 Ubiquitin_for_Transfer [cytoplasm] + YCR034W_misf_G5 [endoplasmic reticulum] => 8 Ubiquitin [cytoplasm] + YCR034W_misf_G6 [cytoplasm]. YCR034W_ERADM_sec_Sbh1p_Sss1p_Ssh1p_Cdc48p_Ubx2p_Ufd1p_Npl4p_complex, no gene assigned.
- YCR034W_COP_coated [endoplasmic reticulum] => YCR034W_COP_coated [cytoplasm]. YCR034W_COPII_common_ERGLA_Sec12p_Sar1p_Sec23p_Sec24p_Erv29p COPII formation, no gene assigned.
- H2O [cytoplasm] + GTP [cytoplasm] + YCR034W_COP_coated [cytoplasm] => H+ [cytoplasm] + phosphate [cytoplasm] + GDP [cytoplasm] + YCR034W [Golgi]. YCR034W_COPII_common_ERGLA_Ypt1p_Uso1p_bug1p_Bet3p_Bet5p_Trs20p_Trs23p_Trs31p_Trs33p COPII fusion, no gene assigned.
- 2 H2O [cytoplasm] + 2 GTP [cytoplasm] + YCR034W_mature [Golgi] => 2 H+ [cytoplasm] + 2 phosphate [cytoplasm] + 2 GDP [cytoplasm] + YCR034W_mature_COPI_G1 [cytoplasm]. YCR034W mature GLER COPI formation Arf1p Gea1p Gea2p Rer1p Erd2p Cop1p Sec26p Sec27p Sec21p Ret2p Sec28p Ret3p, no gene assigned.
- YCR034W_mature_COPI_G1 [cytoplasm] => YCR034W_mature [endoplasmic reticulum]. YCR034W mature GLER COPI uncoating and fission Rer1p Ret2p Cop1p Sec27p Sec21p Bet1p, no gene assigned.
- 23 H2O [cytoplasm] + 23 ATP [cytoplasm] + YCR037C_translocate_3 [cytoplasm] => 23 H+ [cytoplasm] + 23 phosphate [cytoplasm] + 23 ADP [cytoplasm] + YCR037C [endoplasmic reticulum]. YCR037C_Post_translation_PSTA_sec_BIP_NEFS_complex, no gene assigned.
- 8 Ubiquitin_for_Transfer [cytoplasm] + YCR037C_M9_misf_G5 [endoplasmic reticulum] => 8 Ubiquitin [cytoplasm] + YCR037C_M9_misf_G6 [cytoplasm]. YCR037C_M9_Survaliancecplx formation of misfoled protein_Yos9p_Hrd1p_Hrd3p, no gene assigned.
- YCR037C_M9_misf_G6 [cytoplasm] => 6 N-acetyl-alpha-D-glucosamine 1-phosphate [cytoplasm] + 21 D-mannose [endoplasmic reticulum] + YCR037C_misfolding [cytoplasm]. YCR037C M9 ERAD sec Dsk2p Rad23p Png1p Uba1p complex, no gene assigned.
- YCR037C_M8_COP_coated [endoplasmic reticulum] => YCR037C_M8_COP_coated [cytoplasm]. YCR037C_M8_COPII_common_ERGLA_Sec12p_Sar1p_Sec23p_Sec24p_Erv29p COPII formation, no gene assigned.
- H2O [cytoplasm] + GTP [cytoplasm] + YCR037C_M8_COP_coated [cytoplasm] => H+ [cytoplasm] + phosphate [cytoplasm] + GDP [cytoplasm] + YCR037C_M8 [Golgi]. YCR037C_M8_COPII_common_ERGLA_Ypt1p_Uso1p_bug1p_Bet3p_Bet5p_Trs20p_Trs23p_Trs31p_Trs33p COPII fusion, no gene assigned.
- H2O [cytoplasm] + GTP [cytoplasm] + YCR037C_M8_GNG_G4_mature [Golgi] => H+ [cytoplasm] + phosphate [cytoplasm] + GDP [cytoplasm] + YCR037C_folding [cell envelope]. YCR037C M8 GNG G4 mature LDSV Arf1p Sec3p Sec5p Sec6p Sec8p Sec10p Sec15p Exo70p Exo84p Sec4p Chc1p Clc1p, no gene assigned.
- YCR037C_folding [cell envelope] => r_1244_2_fwd_complex [cytoplasm]. r_1244_2_fwd_complex_formation, no gene assigned.
- YCR037C_folding [cell envelope] => r_1244_2_rvs_complex [cytoplasm]. r_1244_2_rvs_complex_formation, no gene assigned.
- YCR037C_folding [cell envelope] => r_3605_1_fwd_complex [cytoplasm]. r_3605_1_fwd_complex_formation, no gene assigned.
- YCR037C_folding [cell envelope] => r_3605_1_rvs_complex [cytoplasm]. r_3605_1_rvs_complex_formation, no gene assigned.
- 15 H2O [cytoplasm] + 15 ATP [cytoplasm] + YCR048W_translocate_3 [cytoplasm] => 15 H+ [cytoplasm] + 15 phosphate [cytoplasm] + 15 ADP [cytoplasm] + YCR048W [endoplasmic reticulum]. YCR048W_Post_translation_PSTA_sec_BIP_NEFS_complex, no gene assigned.
- 8 Ubiquitin_for_Transfer [cytoplasm] + YCR048W_misf_G5 [endoplasmic reticulum] => 8 Ubiquitin [cytoplasm] + YCR048W_misf_G6 [cytoplasm]. YCR048W_ERADM_sec_Sbh1p_Sss1p_Ssh1p_Cdc48p_Ubx2p_Ufd1p_Npl4p_complex, no gene assigned.
- YCR048W_COP_coated [endoplasmic reticulum] => YCR048W_COP_coated [cytoplasm]. YCR048W_COPII_common_ERGLA_Sec12p_Sar1p_Sec23p_Sec24p_Erv29p COPII formation, no gene assigned.
- H2O [cytoplasm] + GTP [cytoplasm] + YCR048W_COP_coated [cytoplasm] => H+ [cytoplasm] + phosphate [cytoplasm] + GDP [cytoplasm] + YCR048W [Golgi]. YCR048W_COPII_common_ERGLA_Ypt1p_Uso1p_bug1p_Bet3p_Bet5p_Trs20p_Trs23p_Trs31p_Trs33p COPII fusion, no gene assigned.
- 2 H2O [cytoplasm] + 2 GTP [cytoplasm] + YCR048W_mature [Golgi] => 2 H+ [cytoplasm] + 2 phosphate [cytoplasm] + 2 GDP [cytoplasm] + YCR048W_mature_COPI_G1 [cytoplasm]. YCR048W mature GLER COPI formation Arf1p Gea1p Gea2p Rer1p Erd2p Cop1p Sec26p Sec27p Sec21p Ret2p Sec28p Ret3p, no gene assigned.
- YCR048W_mature_COPI_G1 [cytoplasm] => YCR048W_mature [endoplasmic reticulum]. YCR048W mature GLER COPI uncoating and fission Rer1p Ret2p Cop1p Sec27p Sec21p Bet1p, no gene assigned.
- YCR048W_mature [endoplasmic reticulum] => YCR048W_folding [endoplasmic reticulum membrane]. YCR048W_mature_GLER3_final demand, no gene assigned.
- YCR048W_folding [endoplasmic reticulum membrane] => r_0126_fwd_complex [cytoplasm]. r_0126_fwd_complex_formation, no gene assigned.
- YCR048W_folding [endoplasmic reticulum membrane] => r_0126_rvs_complex [cytoplasm]. r_0126_rvs_complex_formation, no gene assigned.
- YCR048W_folding [endoplasmic reticulum membrane] => r_0127_1_fwd_complex [cytoplasm]. r_0127_1_fwd_complex_formation, no gene assigned.
- YCR048W_folding [endoplasmic reticulum membrane] => r_0127_1_rvs_complex [cytoplasm]. r_0127_1_rvs_complex_formation, no gene assigned.
- YCR048W_folding [endoplasmic reticulum membrane] => r_0128_fwd_complex [cytoplasm]. r_0128_fwd_complex_formation, no gene assigned.
- YCR048W_folding [endoplasmic reticulum membrane] => r_0128_rvs_complex [cytoplasm]. r_0128_rvs_complex_formation, no gene assigned.
- YCR048W_folding [endoplasmic reticulum membrane] => r_0129_fwd_complex [cytoplasm]. r_0129_fwd_complex_formation, no gene assigned.
- YCR048W_folding [endoplasmic reticulum membrane] => r_0129_rvs_complex [cytoplasm]. r_0129_rvs_complex_formation, no gene assigned.
- YCR048W_folding [endoplasmic reticulum membrane] => r_0130_fwd_complex [cytoplasm]. r_0130_fwd_complex_formation, no gene assigned.
- YCR048W_folding [endoplasmic reticulum membrane] => r_0130_rvs_complex [cytoplasm]. r_0130_rvs_complex_formation, no gene assigned.
- YCR048W_folding [endoplasmic reticulum membrane] => r_0131_fwd_complex [cytoplasm]. r_0131_fwd_complex_formation, no gene assigned.
- YCR048W_folding [endoplasmic reticulum membrane] => r_0131_rvs_complex [cytoplasm]. r_0131_rvs_complex_formation, no gene assigned.
- YCR048W_folding [endoplasmic reticulum membrane] => r_0132_1_fwd_complex [cytoplasm]. r_0132_1_fwd_complex_formation, no gene assigned.
- YCR048W_folding [endoplasmic reticulum membrane] => r_0132_1_rvs_complex [cytoplasm]. r_0132_1_rvs_complex_formation, no gene assigned.
- YCR048W_folding [endoplasmic reticulum membrane] => r_0133_fwd_complex [cytoplasm]. r_0133_fwd_complex_formation, no gene assigned.
- YCR048W_folding [endoplasmic reticulum membrane] => r_0133_rvs_complex [cytoplasm]. r_0133_rvs_complex_formation, no gene assigned.
- YCR048W_folding [endoplasmic reticulum membrane] => r_0134_fwd_complex [cytoplasm]. r_0134_fwd_complex_formation, no gene assigned.
- YCR048W_folding [endoplasmic reticulum membrane] => r_0134_rvs_complex [cytoplasm]. r_0134_rvs_complex_formation, no gene assigned.
- YCR048W_folding [endoplasmic reticulum membrane] => r_0135_fwd_complex [cytoplasm]. r_0135_fwd_complex_formation, no gene assigned.
- YCR048W_folding [endoplasmic reticulum membrane] => r_0135_rvs_complex [cytoplasm]. r_0135_rvs_complex_formation, no gene assigned.
- YCR048W_folding [endoplasmic reticulum membrane] => r_2368_1_complex [cytoplasm]. r_2368_1_complex_formation, no gene assigned.
- YCR048W_folding [endoplasmic reticulum membrane] => r_2369_1_complex [cytoplasm]. r_2369_1_complex_formation, no gene assigned.
- YCR048W_folding [endoplasmic reticulum membrane] => r_2370_1_complex [cytoplasm]. r_2370_1_complex_formation, no gene assigned.
- YCR048W_folding [endoplasmic reticulum membrane] => r_2371_1_complex [cytoplasm]. r_2371_1_complex_formation, no gene assigned.
- YCR048W_folding [endoplasmic reticulum membrane] => r_2372_1_complex [cytoplasm]. r_2372_1_complex_formation, no gene assigned.
- YCR048W_folding [endoplasmic reticulum membrane] => r_2373_1_complex [cytoplasm]. r_2373_1_complex_formation, no gene assigned.
- YCR048W_folding [endoplasmic reticulum membrane] => r_2374_1_complex [cytoplasm]. r_2374_1_complex_formation, no gene assigned.
- YCR048W_folding [endoplasmic reticulum membrane] => r_2375_1_complex [cytoplasm]. r_2375_1_complex_formation, no gene assigned.
- YCR048W_folding [endoplasmic reticulum membrane] => r_2376_1_complex [cytoplasm]. r_2376_1_complex_formation, no gene assigned.
- YCR048W_folding [endoplasmic reticulum membrane] => r_2377_1_complex [cytoplasm]. r_2377_1_complex_formation, no gene assigned.
- YCR048W_folding [endoplasmic reticulum membrane] => r_2378_1_complex [cytoplasm]. r_2378_1_complex_formation, no gene assigned.
- YCR048W_folding [endoplasmic reticulum membrane] => r_2379_1_complex [cytoplasm]. r_2379_1_complex_formation, no gene assigned.
- YCR048W_folding [endoplasmic reticulum membrane] => r_2380_1_complex [cytoplasm]. r_2380_1_complex_formation, no gene assigned.
- YCR048W_folding [endoplasmic reticulum membrane] => r_2381_1_complex [cytoplasm]. r_2381_1_complex_formation, no gene assigned.
- YCR048W_folding [endoplasmic reticulum membrane] => r_2382_1_complex [cytoplasm]. r_2382_1_complex_formation, no gene assigned.
- YCR048W_folding [endoplasmic reticulum membrane] => r_2383_1_complex [cytoplasm]. r_2383_1_complex_formation, no gene assigned.
- YCR048W_folding [endoplasmic reticulum membrane] => r_2384_1_complex [cytoplasm]. r_2384_1_complex_formation, no gene assigned.
- YCR048W_folding [endoplasmic reticulum membrane] => r_2385_1_complex [cytoplasm]. r_2385_1_complex_formation, no gene assigned.
- YCR048W_folding [endoplasmic reticulum membrane] => r_2386_1_complex [cytoplasm]. r_2386_1_complex_formation, no gene assigned.
- YCR048W_folding [endoplasmic reticulum membrane] => r_2387_1_complex [cytoplasm]. r_2387_1_complex_formation, no gene assigned.
- YCR048W_folding [endoplasmic reticulum membrane] => r_2388_1_complex [cytoplasm]. r_2388_1_complex_formation, no gene assigned.
- YCR048W_folding [endoplasmic reticulum membrane] => r_2389_1_complex [cytoplasm]. r_2389_1_complex_formation, no gene assigned.
- YCR048W_folding [endoplasmic reticulum membrane] => r_2390_1_complex [cytoplasm]. r_2390_1_complex_formation, no gene assigned.
- YCR048W_folding [endoplasmic reticulum membrane] => r_2391_1_complex [cytoplasm]. r_2391_1_complex_formation, no gene assigned.
- YCR048W_folding [endoplasmic reticulum membrane] => r_2392_1_complex [cytoplasm]. r_2392_1_complex_formation, no gene assigned.
- YCR048W_folding [endoplasmic reticulum membrane] => r_2393_1_complex [cytoplasm]. r_2393_1_complex_formation, no gene assigned.
- YCR048W_folding [endoplasmic reticulum membrane] => r_2394_1_complex [cytoplasm]. r_2394_1_complex_formation, no gene assigned.
- YCR048W_folding [endoplasmic reticulum membrane] => r_2395_1_complex [cytoplasm]. r_2395_1_complex_formation, no gene assigned.
- YCR048W_folding [endoplasmic reticulum membrane] => r_2396_1_complex [cytoplasm]. r_2396_1_complex_formation, no gene assigned.
- YCR048W_folding [endoplasmic reticulum membrane] => r_2397_1_complex [cytoplasm]. r_2397_1_complex_formation, no gene assigned.
- YCR053W_peptide [cytoplasm] => YCR053W_peptide [nucleus]. Importing YCR053W into n, no gene assigned.
- YCR053W_subunit [nucleus] => YCR053W_subunit [cytoplasm]. export YCR053W subunit from n, no gene assigned.
- H2O [cytoplasm] + YCR068W_translocate_3 [cytoplasm] => YCR068W [endoplasmic reticulum] + YCR068W_sp [endoplasmic reticulum]. YCR068W Signal peptidase, no gene assigned.
- YCR068W_sp [endoplasmic reticulum] => YCR068W_sp [cytoplasm]. YCR068W_export sp to cytosol, no gene assigned.
- 8 Ubiquitin_for_Transfer [cytoplasm] + YCR068W_M9_misf_G5 [endoplasmic reticulum] => 8 Ubiquitin [cytoplasm] + YCR068W_M9_misf_G6 [cytoplasm]. YCR068W M9 ERADM sec Sbh1p Sss1p Ssh1p Cdc48p Ubx2p Ufd1p Npl4p complex, no gene assigned.
- YCR068W_M9_misf_G6 [cytoplasm] => 6 N-acetyl-alpha-D-glucosamine 1-phosphate [cytoplasm] + 21 D-mannose [endoplasmic reticulum] + YCR068W_misfolding [cytoplasm]. YCR068W M9 ERAD sec Dsk2p Rad23p Png1p Uba1p complex, no gene assigned.
- YCR068W_M8_COP_coated [endoplasmic reticulum] => YCR068W_M8_COP_coated [cytoplasm]. YCR068W_M8_COPII_common_ERGLA_Sec12p_Sar1p_Sec23p_Sec24p_Erv29p COPII formation, no gene assigned.
- H2O [cytoplasm] + GTP [cytoplasm] + YCR068W_M8_COP_coated [cytoplasm] => H+ [cytoplasm] + phosphate [cytoplasm] + GDP [cytoplasm] + YCR068W_M8 [Golgi]. YCR068W_M8_COPII_common_ERGLA_Ypt1p_Uso1p_bug1p_Bet3p_Bet5p_Trs20p_Trs23p_Trs31p_Trs33p COPII fusion, no gene assigned.
- 2 H2O [cytoplasm] + 2 GTP [cytoplasm] + YCR068W_M8_GNG_G4_mature [Golgi] => 2 H+ [cytoplasm] + 2 phosphate [cytoplasm] + 2 GDP [cytoplasm] + YCR068W_M8_GNG_G4_mature_COPI_G1 [cytoplasm]. YCR068W M8 GNG G4 mature GLER COPI formation Arf1p Gea1p Gea2p Rer1p Erd2p Cop1p Sec26p Sec27p Sec21p Ret2p Sec28p Ret3p, no gene assigned.
- YCR068W_M8_GNG_G4_mature_COPI_G1 [cytoplasm] => YCR068W_mature [endoplasmic reticulum]. YCR068W M8 GNG G4 mature GLER COPI uncoating and fission Rer1p Ret2p Cop1p Sec27p Sec21p Bet1p, no gene assigned.
- YCR068W_mature [endoplasmic reticulum] => YCR068W_folding [endoplasmic reticulum membrane]. YCR068W_M8_GNG_G4_mature_GLER3_final demand, no gene assigned.
- YCR068W_folding [endoplasmic reticulum membrane] => r_3264_5_complex [cytoplasm]. r_3264_5_complex_formation, no gene assigned.
- YCR068W_folding [endoplasmic reticulum membrane] => r_3297_1_complex [cytoplasm]. r_3297_1_complex_formation, no gene assigned.
- 7 H2O [cytoplasm] + 7 ATP [cytoplasm] + YCR075C_translocate_3 [cytoplasm] => 7 H+ [cytoplasm] + 7 phosphate [cytoplasm] + 7 ADP [cytoplasm] + YCR075C [endoplasmic reticulum]. YCR075C_Post_translation_PSTA_sec_BIP_NEFS_complex, no gene assigned.
- 8 Ubiquitin_for_Transfer [cytoplasm] + YCR075C_M9_misf_G5 [endoplasmic reticulum] => 8 Ubiquitin [cytoplasm] + YCR075C_M9_misf_G6 [cytoplasm]. YCR075C M9 ERADM sec Sbh1p Sss1p Ssh1p Cdc48p Ubx2p Ufd1p Npl4p complex, no gene assigned.
- YCR075C_M9_misf_G6 [cytoplasm] => 2 N-acetyl-alpha-D-glucosamine 1-phosphate [cytoplasm] + 7 D-mannose [endoplasmic reticulum] + YCR075C_misfolding [cytoplasm]. YCR075C M9 ERAD sec Dsk2p Rad23p Png1p Uba1p complex, no gene assigned.
- YCR075C_M8_COP_coated [endoplasmic reticulum] => YCR075C_M8_COP_coated [cytoplasm]. YCR075C_M8_COPII_common_ERGLA_Sec12p_Sar1p_Sec23p_Sec24p_Erv29p COPII formation, no gene assigned.
- H2O [cytoplasm] + GTP [cytoplasm] + YCR075C_M8_COP_coated [cytoplasm] => H+ [cytoplasm] + phosphate [cytoplasm] + GDP [cytoplasm] + YCR075C_M8 [Golgi]. YCR075C_M8_COPII_common_ERGLA_Ypt1p_Uso1p_bug1p_Bet3p_Bet5p_Trs20p_Trs23p_Trs31p_Trs33p COPII fusion, no gene assigned.
- 2 H2O [cytoplasm] + 2 GTP [cytoplasm] + YCR075C_M8_GNG_G4_mature [Golgi] => 2 H+ [cytoplasm] + 2 phosphate [cytoplasm] + 2 GDP [cytoplasm] + YCR075C_M8_GNG_G4_mature_COPI_G1 [cytoplasm]. YCR075C M8 GNG G4 mature GLER COPI formation Arf1p Gea1p Gea2p Rer1p Erd2p Cop1p Sec26p Sec27p Sec21p Ret2p Sec28p Ret3p, no gene assigned.
- YCR075C_M8_GNG_G4_mature_COPI_G1 [cytoplasm] => YCR075C_mature [endoplasmic reticulum]. YCR075C M8 GNG G4 mature GLER COPI uncoating and fission Rer1p Ret2p Cop1p Sec27p Sec21p Bet1p, no gene assigned.
- YCR075C_mature [endoplasmic reticulum] => YCR075C_folding [endoplasmic reticulum membrane]. YCR075C_M8_GNG_G4_mature_GLER3_final demand, no gene assigned.
- YCR075C_folding [endoplasmic reticulum membrane] => r_1193_complex [cytoplasm]. r_1193_complex_formation, no gene assigned.
- 3 H2O [cytoplasm] + 3 ATP [cytoplasm] + YCR083W_translocate_3 [cytoplasm] => 3 H+ [cytoplasm] + 3 phosphate [cytoplasm] + 3 ADP [cytoplasm] + YCR083W [endoplasmic reticulum]. YCR083W_Post_translation_PSTA_sec_BIP_NEFS_complex, no gene assigned.
- 8 Ubiquitin_for_Transfer [cytoplasm] + YCR083W_DSB_misf_G5 [endoplasmic reticulum] => 8 Ubiquitin [cytoplasm] + YCR083W_DSB_misf_G6 [cytoplasm]. YCR083W_DSB_Survaliancecplx formation of misfoled protein_Yos9p_Hrd1p_Hrd3p, no gene assigned.
- YCR083W_DSB_COP_coated [endoplasmic reticulum] => YCR083W_DSB_COP_coated [cytoplasm]. YCR083W_DSB_COPII_common_ERGLA_Sec12p_Sar1p_Sec23p_Sec24p_Erv29p COPII formation, no gene assigned.
- H2O [cytoplasm] + GTP [cytoplasm] + YCR083W_DSB_COP_coated [cytoplasm] => H+ [cytoplasm] + phosphate [cytoplasm] + GDP [cytoplasm] + YCR083W_DSB [Golgi]. YCR083W_DSB_COPII_common_ERGLA_Ypt1p_Uso1p_bug1p_Bet3p_Bet5p_Trs20p_Trs23p_Trs31p_Trs33p COPII fusion, no gene assigned.
- YCR083W_DSB_mature [Golgi] => YCR083W_folding [mitochondrion]. YCR083W DSB mature transportFromGolgiToOthercompartment, no gene assigned.
- YBL064C_folding [mitochondrion] + 2 YCR083W_folding [mitochondrion] => r_0551_complex [cytoplasm]. r_0551_complex_formation, no gene assigned.
- 2 YCR083W_folding [mitochondrion] + 2 YHR106W_folding [mitochondrion] => r_1039_1_complex [cytoplasm]. r_1039_1_complex_formation, no gene assigned.
- 2 YPL091W_folding [cytoplasm] + 2 YCR083W_folding [mitochondrion] => r_1039_2_complex [cytoplasm]. r_1039_2_complex_formation, no gene assigned.
- 13 H2O [cytoplasm] + 13 ATP [cytoplasm] + YCR098C_translocate_3 [cytoplasm] => 13 H+ [cytoplasm] + 13 phosphate [cytoplasm] + 13 ADP [cytoplasm] + YCR098C [endoplasmic reticulum]. YCR098C_Post_translation_PSTA_sec_BIP_NEFS_complex, no gene assigned.
- 8 Ubiquitin_for_Transfer [cytoplasm] + YCR098C_M9_misf_G5 [endoplasmic reticulum] => 8 Ubiquitin [cytoplasm] + YCR098C_M9_misf_G6 [cytoplasm]. YCR098C_M9_Survaliancecplx formation of misfoled protein_Yos9p_Hrd1p_Hrd3p, no gene assigned.
- YCR098C_M9_misf_G6 [cytoplasm] => 2 N-acetyl-alpha-D-glucosamine 1-phosphate [cytoplasm] + 7 D-mannose [endoplasmic reticulum] + YCR098C_misfolding [cytoplasm]. YCR098C M9 ERAD sec Dsk2p Rad23p Png1p Uba1p complex, no gene assigned.
- YCR098C_M8_COP_coated [endoplasmic reticulum] => YCR098C_M8_COP_coated [cytoplasm]. YCR098C_M8_COPII_common_ERGLA_Sec12p_Sar1p_Sec23p_Sec24p_Erv29p COPII formation, no gene assigned.
- H2O [cytoplasm] + GTP [cytoplasm] + YCR098C_M8_COP_coated [cytoplasm] => H+ [cytoplasm] + phosphate [cytoplasm] + GDP [cytoplasm] + YCR098C_M8 [Golgi]. YCR098C_M8_COPII_common_ERGLA_Ypt1p_Uso1p_bug1p_Bet3p_Bet5p_Trs20p_Trs23p_Trs31p_Trs33p COPII fusion, no gene assigned.
- H2O [cytoplasm] + GTP [cytoplasm] + YCR098C_M8_GNG_G4_mature [Golgi] => H+ [cytoplasm] + phosphate [cytoplasm] + GDP [cytoplasm] + YCR098C_folding [cell envelope]. YCR098C M8 GNG G4 mature LDSV Arf1p Sec3p Sec5p Sec6p Sec8p Sec10p Sec15p Exo70p Exo84p Sec4p Chc1p Clc1p, no gene assigned.
- YCR098C_folding [cell envelope] => r_1169_fwd_complex [cytoplasm]. r_1169_fwd_complex_formation, no gene assigned.
- YCR098C_folding [cell envelope] => r_1169_rvs_complex [cytoplasm]. r_1169_rvs_complex_formation, no gene assigned.
- YCR098C_folding [cell envelope] => r_1170_fwd_complex [cytoplasm]. r_1170_fwd_complex_formation, no gene assigned.
- YCR098C_folding [cell envelope] => r_1170_rvs_complex [cytoplasm]. r_1170_rvs_complex_formation, no gene assigned.
- YCR098C_folding [cell envelope] => r_3606_fwd_complex [cytoplasm]. r_3606_fwd_complex_formation, no gene assigned.
- YCR098C_folding [cell envelope] => r_3606_rvs_complex [cytoplasm]. r_3606_rvs_complex_formation, no gene assigned.
- YCR098C_folding [cell envelope] => r_3607_fwd_complex [cytoplasm]. r_3607_fwd_complex_formation, no gene assigned.
- YCR098C_folding [cell envelope] => r_3607_rvs_complex [cytoplasm]. r_3607_rvs_complex_formation, no gene assigned.
- YDL004W_peptide [cytoplasm] => YDL004W_peptide [mitochondrion]. Importing YDL004W into m, no gene assigned.
- YDL004W_subunit [mitochondrion] => YDL004W_subunit [cytoplasm]. export YDL004W subunit from m, no gene assigned.
- 8 H2O [cytoplasm] + 8 ATP [cytoplasm] + YDL015C_translocate_3 [cytoplasm] => 8 H+ [cytoplasm] + 8 phosphate [cytoplasm] + 8 ADP [cytoplasm] + YDL015C [endoplasmic reticulum]. YDL015C_Post_translation_PSTA_sec_BIP_NEFS_complex, no gene assigned.
- 8 Ubiquitin_for_Transfer [cytoplasm] + YDL015C_misf_G5 [endoplasmic reticulum] => 8 Ubiquitin [cytoplasm] + YDL015C_misf_G6 [cytoplasm]. YDL015C_ERADM_sec_Sbh1p_Sss1p_Ssh1p_Cdc48p_Ubx2p_Ufd1p_Npl4p_complex, no gene assigned.
- YDL015C_COP_coated [endoplasmic reticulum] => YDL015C_COP_coated [cytoplasm]. YDL015C_COPII_common_ERGLA_Sec12p_Sar1p_Sec23p_Sec24p_Erv29p COPII formation, no gene assigned.
- H2O [cytoplasm] + GTP [cytoplasm] + YDL015C_COP_coated [cytoplasm] => H+ [cytoplasm] + phosphate [cytoplasm] + GDP [cytoplasm] + YDL015C [Golgi]. YDL015C_COPII_common_ERGLA_Ypt1p_Uso1p_bug1p_Bet3p_Bet5p_Trs20p_Trs23p_Trs31p_Trs33p COPII fusion, no gene assigned.
- 2 H2O [cytoplasm] + 2 GTP [cytoplasm] + YDL015C_mature [Golgi] => 2 H+ [cytoplasm] + 2 phosphate [cytoplasm] + 2 GDP [cytoplasm] + YDL015C_mature_COPI_G1 [cytoplasm]. YDL015C mature GLER COPI formation Arf1p Gea1p Gea2p Rer1p Erd2p Cop1p Sec26p Sec27p Sec21p Ret2p Sec28p Ret3p, no gene assigned.
- YDL015C_mature_COPI_G1 [cytoplasm] => YDL015C_mature [endoplasmic reticulum]. YDL015C mature GLER COPI uncoating and fission Rer1p Ret2p Cop1p Sec27p Sec21p Bet1p, no gene assigned.
- YDL015C_mature [endoplasmic reticulum] => YDL015C_folding [endoplasmic reticulum membrane]. YDL015C_mature_GLER3_final demand, no gene assigned.
- YDL015C_folding [endoplasmic reticulum membrane] => r_2175_complex [cytoplasm]. r_2175_complex_formation, no gene assigned.
- YDL015C_folding [endoplasmic reticulum membrane] => r_2176_complex [cytoplasm]. r_2176_complex_formation, no gene assigned.
- YDL015C_folding [endoplasmic reticulum membrane] => r_2177_complex [cytoplasm]. r_2177_complex_formation, no gene assigned.
- YDL015C_folding [endoplasmic reticulum membrane] => r_2178_complex [cytoplasm]. r_2178_complex_formation, no gene assigned.
- YDL015C_folding [endoplasmic reticulum membrane] => r_2179_complex [cytoplasm]. r_2179_complex_formation, no gene assigned.
- YDL015C_folding [endoplasmic reticulum membrane] => r_2180_complex [cytoplasm]. r_2180_complex_formation, no gene assigned.
- YDL015C_folding [endoplasmic reticulum membrane] => r_2181_complex [cytoplasm]. r_2181_complex_formation, no gene assigned.
- H2O [cytoplasm] + YDL024C_translocate_3 [cytoplasm] => YDL024C [endoplasmic reticulum] + YDL024C_sp [endoplasmic reticulum]. YDL024C Signal peptidase, no gene assigned.
- YDL024C_sp [endoplasmic reticulum] => YDL024C_sp [cytoplasm]. YDL024C_export sp to cytosol, no gene assigned.
- 8 Ubiquitin_for_Transfer [cytoplasm] + YDL024C_M9_misf_G5 [endoplasmic reticulum] => 8 Ubiquitin [cytoplasm] + YDL024C_M9_misf_G6 [cytoplasm]. YDL024C_M9_Survaliancecplx formation of misfoled protein_Yos9p_Hrd1p_Hrd3p, no gene assigned.
- YDL024C_M9_misf_G6 [cytoplasm] => 22 N-acetyl-alpha-D-glucosamine 1-phosphate [cytoplasm] + 77 D-mannose [endoplasmic reticulum] + YDL024C_misfolding [cytoplasm]. YDL024C M9 ERAD sec Dsk2p Rad23p Png1p Uba1p complex, no gene assigned.
- YDL024C_M8_COP_coated [endoplasmic reticulum] => YDL024C_M8_COP_coated [cytoplasm]. YDL024C_M8_COPII_common_ERGLA_Sec12p_Sar1p_Sec23p_Sec24p_Erv29p COPII formation, no gene assigned.
- H2O [cytoplasm] + GTP [cytoplasm] + YDL024C_M8_COP_coated [cytoplasm] => H+ [cytoplasm] + phosphate [cytoplasm] + GDP [cytoplasm] + YDL024C_M8 [Golgi]. YDL024C_M8_COPII_common_ERGLA_Ypt1p_Uso1p_bug1p_Bet3p_Bet5p_Trs20p_Trs23p_Trs31p_Trs33p COPII fusion, no gene assigned.
- 4 H2O [cytoplasm] + 4 GTP [cytoplasm] + YDL024C_M8_GNG_G4_mature [Golgi] => 4 H+ [cytoplasm] + 4 phosphate [cytoplasm] + 4 GDP [cytoplasm] + YDL024C_M8_GNG_G4_mature_CPY_G1 [vacuole]. YDL024C M8 GNG G4 mature CPYI Gga1p Gga2p Arf1p Apl4p Apl2p Apm1p Aps1p Chc1p Clc1p Pep12p Vps45p Vps5p Swa2p, no gene assigned.
- H2O [cytoplasm] + ATP [cytoplasm] + YDL024C_M8_GNG_G4_mature_CPY_G1 [vacuole] => H+ [cytoplasm] + phosphate [cytoplasm] + ADP [cytoplasm] + YDL024C_folding [vacuole]. YDL024C M8 GNG G4 mature CPYII Vps4p Vps27p Apl6p Aps3p Apm3p Apl5p Vam3p, no gene assigned.
- YDL024C_folding [vacuole] => r_2064_complex [cytoplasm]. r_2064_complex_formation, no gene assigned.
- YDL024C_folding [vacuole] => r_4216_fwd_complex [cytoplasm]. r_4216_fwd_complex_formation, no gene assigned.
- YDL024C_folding [vacuole] => r_4216_rvs_complex [cytoplasm]. r_4216_rvs_complex_formation, no gene assigned.
- YDL042C_peptide [cytoplasm] => YDL042C_peptide [nucleus]. Importing YDL042C into n, no gene assigned.
- YDL042C_subunit [nucleus] => YDL042C_subunit [cytoplasm]. export YDL042C subunit from n, no gene assigned.
- H2O [cytoplasm] + YDL052C_translocate_3 [cytoplasm] => YDL052C [endoplasmic reticulum] + YDL052C_sp [endoplasmic reticulum]. YDL052C Signal peptidase, no gene assigned.
- YDL052C_sp [endoplasmic reticulum] => YDL052C_sp [cytoplasm]. YDL052C_export sp to cytosol, no gene assigned.
- 8 Ubiquitin_for_Transfer [cytoplasm] + YDL052C_misf_G5 [endoplasmic reticulum] => 8 Ubiquitin [cytoplasm] + YDL052C_misf_G6 [cytoplasm]. YDL052C_ERADM_sec_Sbh1p_Sss1p_Ssh1p_Cdc48p_Ubx2p_Ufd1p_Npl4p_complex, no gene assigned.
- YDL052C_COP_coated [endoplasmic reticulum] => YDL052C_COP_coated [cytoplasm]. YDL052C_COPII_common_ERGLA_Sec12p_Sar1p_Sec23p_Sec24p_Erv29p COPII formation, no gene assigned.
- H2O [cytoplasm] + GTP [cytoplasm] + YDL052C_COP_coated [cytoplasm] => H+ [cytoplasm] + phosphate [cytoplasm] + GDP [cytoplasm] + YDL052C [Golgi]. YDL052C_COPII_common_ERGLA_Ypt1p_Uso1p_bug1p_Bet3p_Bet5p_Trs20p_Trs23p_Trs31p_Trs33p COPII fusion, no gene assigned.
- 2 H2O [cytoplasm] + 2 GTP [cytoplasm] + YDL052C_mature [Golgi] => 2 H+ [cytoplasm] + 2 phosphate [cytoplasm] + 2 GDP [cytoplasm] + YDL052C_mature_COPI_G1 [cytoplasm]. YDL052C mature GLER COPI formation Arf1p Gea1p Gea2p Rer1p Erd2p Cop1p Sec26p Sec27p Sec21p Ret2p Sec28p Ret3p, no gene assigned.
- YDL052C_mature_COPI_G1 [cytoplasm] => YDL052C_mature [endoplasmic reticulum]. YDL052C mature GLER COPI uncoating and fission Rer1p Ret2p Cop1p Sec27p Sec21p Bet1p, no gene assigned.
- YDL066W_peptide [cytoplasm] => YDL066W_peptide [mitochondrion]. Importing YDL066W into m, no gene assigned.
- YDL066W_subunit [mitochondrion] => YDL066W_subunit [cytoplasm]. export YDL066W subunit from m, no gene assigned.
- YDL067C_peptide [cytoplasm] => YDL067C_peptide [mitochondrion]. Importing YDL067C into m, no gene assigned.
- YDL067C_subunit [mitochondrion] => YDL067C_subunit [cytoplasm]. export YDL067C subunit from m, no gene assigned.
- YDL078C_peptide [cytoplasm] => YDL078C_peptide [peroxisome]. Importing YDL078C into p, no gene assigned.
- YDL078C_subunit [peroxisome] => YDL078C_subunit [cytoplasm]. export YDL078C subunit from p, no gene assigned.
- YDL080C_peptide [cytoplasm] => YDL080C_peptide [nucleus]. Importing YDL080C into n, no gene assigned.
- YDL080C_subunit [nucleus] => YDL080C_subunit [cytoplasm]. export YDL080C subunit from n, no gene assigned.
- YDL085W_peptide [cytoplasm] => YDL085W_peptide [mitochondrion]. Importing YDL085W into m, no gene assigned.
- YDL085W_subunit [mitochondrion] => YDL085W_subunit [cytoplasm]. export YDL085W subunit from m, no gene assigned.
- 19 H2O [cytoplasm] + 19 ATP [cytoplasm] + YDL093W_translocate_3 [cytoplasm] => 19 H+ [cytoplasm] + 19 phosphate [cytoplasm] + 19 ADP [cytoplasm] + YDL093W [endoplasmic reticulum]. YDL093W_Post_translation_PSTA_sec_BIP_NEFS_complex, no gene assigned.
- 8 Ubiquitin_for_Transfer [cytoplasm] + YDL093W_M9_misf_G5 [endoplasmic reticulum] => 8 Ubiquitin [cytoplasm] + YDL093W_M9_misf_G6 [cytoplasm]. YDL093W M9 ERADM sec Sbh1p Sss1p Ssh1p Cdc48p Ubx2p Ufd1p Npl4p complex, no gene assigned.
- YDL093W_M9_misf_G6 [cytoplasm] => 8 N-acetyl-alpha-D-glucosamine 1-phosphate [cytoplasm] + 28 D-mannose [endoplasmic reticulum] + YDL093W_misfolding [cytoplasm]. YDL093W M9 ERAD sec Dsk2p Rad23p Png1p Uba1p complex, no gene assigned.
- YDL093W_M8_COP_coated [endoplasmic reticulum] => YDL093W_M8_COP_coated [cytoplasm]. YDL093W_M8_COPII_common_ERGLA_Sec12p_Sar1p_Sec23p_Sec24p_Erv29p COPII formation, no gene assigned.
- H2O [cytoplasm] + GTP [cytoplasm] + YDL093W_M8_COP_coated [cytoplasm] => H+ [cytoplasm] + phosphate [cytoplasm] + GDP [cytoplasm] + YDL093W_M8 [Golgi]. YDL093W_M8_COPII_common_ERGLA_Ypt1p_Uso1p_bug1p_Bet3p_Bet5p_Trs20p_Trs23p_Trs31p_Trs33p COPII fusion, no gene assigned.
- 2 H2O [cytoplasm] + 2 GTP [cytoplasm] + YDL093W_M8_GNG_G4_mature [Golgi] => 2 H+ [cytoplasm] + 2 phosphate [cytoplasm] + 2 GDP [cytoplasm] + YDL093W_M8_GNG_G4_mature_COPI_G1 [cytoplasm]. YDL093W M8 GNG G4 mature GLER COPI formation Arf1p Gea1p Gea2p Rer1p Erd2p Cop1p Sec26p Sec27p Sec21p Ret2p Sec28p Ret3p, no gene assigned.
- YDL093W_M8_GNG_G4_mature_COPI_G1 [cytoplasm] => YDL093W_mature [endoplasmic reticulum]. YDL093W M8 GNG G4 mature GLER COPI uncoating and fission Rer1p Ret2p Cop1p Sec27p Sec21p Bet1p, no gene assigned.
- YDL093W_mature [endoplasmic reticulum] => YDL093W_folding [endoplasmic reticulum membrane]. YDL093W_M8_GNG_G4_mature_GLER3_final demand, no gene assigned.
- YDL093W_folding [endoplasmic reticulum membrane] => r_0362_2_complex [cytoplasm]. r_0362_2_complex_formation, no gene assigned.
- 20 H2O [cytoplasm] + 20 ATP [cytoplasm] + YDL095W_translocate_3 [cytoplasm] => 20 H+ [cytoplasm] + 20 phosphate [cytoplasm] + 20 ADP [cytoplasm] + YDL095W [endoplasmic reticulum]. YDL095W_Post_translation_PSTA_sec_BIP_NEFS_complex, no gene assigned.
- 8 Ubiquitin_for_Transfer [cytoplasm] + YDL095W_M9_misf_G5 [endoplasmic reticulum] => 8 Ubiquitin [cytoplasm] + YDL095W_M9_misf_G6 [cytoplasm]. YDL095W M9 ERADM sec Sbh1p Sss1p Ssh1p Cdc48p Ubx2p Ufd1p Npl4p complex, no gene assigned.
- YDL095W_M9_misf_G6 [cytoplasm] => 6 N-acetyl-alpha-D-glucosamine 1-phosphate [cytoplasm] + 21 D-mannose [endoplasmic reticulum] + YDL095W_misfolding [cytoplasm]. YDL095W M9 ERAD sec Dsk2p Rad23p Png1p Uba1p complex, no gene assigned.
- YDL095W_M8_COP_coated [endoplasmic reticulum] => YDL095W_M8_COP_coated [cytoplasm]. YDL095W_M8_COPII_common_ERGLA_Sec12p_Sar1p_Sec23p_Sec24p_Erv29p COPII formation, no gene assigned.